Organism: Homo sapiens
Category: Metabolite Pathway / Metabolic

Reactions
1. NADH + Dihydroxyacetone phosphate + Hydrogen Ion => NAD + Glycerol 3-phosphate; catalyst: Glycerol-3-phosphate dehydrogenase [NAD(+)], cytoplasmic (GPD1)
2. Palmityl-CoA + Glycerol 3-phosphate => Coenzyme A + LPA(16:0/0:0); catalyst: Glycerol-3-phosphate acyltransferase 1, mitochondrial (GPAM)
3. alpha-Linolenoyl-CoA + LPA(16:0/0:0) => Coenzyme A + PA(16:0/18:3(9Z,12Z,15Z)); catalyst: 1-acyl-sn-glycerol-3-phosphate acyltransferase alpha (AGPAT1)
4. Water + PA(16:0/18:3(9Z,12Z,15Z)) => DG(16:0/18:3(9Z,12Z,15Z)/0:0) + Phosphate; catalyst: Phosphatidate phosphatase LPIN1 (LPIN1)
5. DG(16:0/18:3(9Z,12Z,15Z)/0:0) + Erucoyl-CoA => TG(16:0/18:3(9Z,12Z,15Z)/22:1(13Z)) + Coenzyme A; catalyst: Diacylglycerol O-acyltransferase 1 (DGAT1)

Linked pathways
Glycolysis via Dihydroxyacetone phosphate

Proteins
Glycerol-3-phosphate acyltransferase 1, mitochondrial (GPAM, Q9HCL2); Glycerol-3-phosphate dehydrogenase [NAD(+)], cytoplasmic (GPD1, P21695); 1-acyl-sn-glycerol-3-phosphate acyltransferase alpha (AGPAT1, Q99943); Diacylglycerol O-acyltransferase 1 (DGAT1, O75907); Phosphatidate phosphatase LPIN1 (LPIN1, Q14693)

Metabolites
Coenzyme A; DG(16:0/18:3(9Z,12Z,15Z)/0:0); Dihydroxyacetone phosphate; Erucoyl-CoA; Glycerol 3-phosphate; Hydrogen Ion; LPA(16:0/0:0); NAD; NADH; PA(16:0/18:3(9Z,12Z,15Z)); Palmityl-CoA; Phosphate; TG(16:0/18:3(9Z,12Z,15Z)/22:1(13Z)); Water; alpha-Linolenoyl-CoA

Description
A triglyceride (TG, triacylglycerol, TAG, or triacylglyceride) is an ester derived from glycerol and three fatty acids. Triglycerides are the main constituents of body fat in humans and other animals, as well as vegetable fat. They are also present in the blood to enable the bidirectional transference of adipose fat and blood glucose from the liver, and are a major component of human skin oils. (Wikipedia) De novo biosynthesis of triglycerides is also known as the phosphatidic acid pathway, and it is mainly associated with the liver and adipose tissue. All membrane-localized enzymes are coloured dark green in the image. First, dihydroxyacetone phosphate (or glycerone phosphate) from glycolysis is used by the cytosolic enzyme glycerol-3-phosphate dehydrogenase [NAD(+)] to synthesize sn-glycerol 3-phosphate. Second, the mitochondrial outer membrane enzyme glycerol-3-phosphate acyltransferase esterifies an acyl-group to the sn-1 position of sn-glycerol 3-phosphate to form 1-acyl-sn-glycerol 3-phosphate (lysophosphatidic acid or LPA). The next three steps are localized to the endoplasmic reticulum membrane. The enzyme 1-acyl-sn-glycerol-3-phosphate acyltransferase converts LPA into phosphatidic acid (1,2-diacyl-sn-glycerol 3-phosphate) by esterifying an acyl-group to the sn-2 position of the glycerol backbone. Next, magnesium-dependent phosphatidate phosphatase catalyzes the conversion of phosphatidic acid into diacylglycerol. Last, the enzyme diacylglycerol O-acyltransferase synthesizes triacylglycerol from diacylglycerol and a fatty acyl-CoA.

References
PMID 18238778, PMID 21873652, PMID 16214399, PMID 8944226, PMID 24549054, PMID 7772607, PMID 14702039, PMID 17974005

Pathway: De Novo Triacylglycerol Biosynthesis TG(16:0/18:3(9Z,12Z,15Z)/22:1(13Z)) (SMP0018106, PW018981)